One subsystem of AGORA 1.03 Neisseria flavescens SK114, a genome-scale metabolic model of Neisseria flavescens SK114: 17 reactions and 15 genes.

1. L-aspartate oxidase, EC 1.4.3.16, 1.4.3.2
   L-aspartate(1-) + H2O + O2 => Hydrogen peroxide + Ammonium + Oxaloacetate  (cytosol)
   Genes: g.2606.peg.43 or g.2606.peg.350 or g.2606.peg.988

2. L-aspartate oxidase, EC 1.5.99
   L-aspartate(1-) + Fumarate => H+ + Iminoaspartate + Succinate  (cytosol)

3. quinolinate synthase, EC 2.5.1.72
   Dihydroxyacetone phosphate + Iminoaspartate => 2 H2O + phosphate + quinolinate(2-)  (cytosol)
   Genes: 596320.3.peg.1779

4. Nicotinate-Nucleotide Diphosphorylase (Carboxylating), EC 2.4.2.19
   2 H+ + 5-Phospho-alpha-D-ribose 1-diphosphate + quinolinate(2-) => CO2 + Nicotinate D-ribonucleotide + Diphosphate  (cytosol)
   Genes: 596320.3.peg.1781

5. Nicotinate-Nucleotide Adenylyltransferase, EC 2.7.7.1, 2.7.7.18
   ATP + H+ + Nicotinate D-ribonucleotide => Deamino-NAD+ + Diphosphate  (cytosol)
   Genes: 596320.3.peg.1065

6. NAD synthase (nh3), EC 6.3.1.5, 6.3.5.1
   ATP + Deamino-NAD+ + Ammonium => AMP + H+ + NAD+ + Diphosphate  (cytosol)
   Genes: 596320.3.peg.1309

7. NAD Synthase (Glutamine-Hydrolysing), EC 6.3.5.1
   ATP + Deamino-NAD+ + L-glutamine + H2O => AMP + L-glutamate(1-) + H+ + NAD+ + Diphosphate  (cytosol)

8. Nicotinate-nucleotide dimethylbenzimidazole phosphoribosyltransferase, EC 2.4.2.21
   5,6-Dimethylbenzimidazole + Nicotinate D-ribonucleotide => N1-(5-Phospho-alpha-D-ribosyl)-5,6-dimethylbenzimidazole + H+ + Nicotinate  (cytosol)
   Genes: unknown gene

9. NAPRTase, EC 2.4.2.11
   H+ + Nicotinate + 5-Phospho-alpha-D-ribose 1-diphosphate => Nicotinate D-ribonucleotide + Diphosphate  (cytosol)
   Genes: g.2606.peg.1825

10. L-aspartate oxidase, EC 1.4.3.16
   L-aspartate(1-) + O2 => Hydrogen peroxide + H+ + Iminoaspartate  (cytosol)
   Genes: g.2606.peg.988 or g.2606.peg.350 or g.2606.peg.43

11. L-aspartate oxidase
   L-aspartate(1-) + FMN => Reduced FMN + H+ + Iminoaspartate  (cytosol)
   Genes: 596320.3.peg.1490 or 596320.3.peg.1491 or 596320.3.peg.1778

12. NAD Kinase, EC 2.7.1.23
   ATP + NAD+ => ADP + H+ + NADP+  (cytosol)
   Genes: g.2606.peg.809

13. NAD kinase (dTTP), EC 2.7.1.23
   dTTP + NAD+ => dTDP + H+ + NADP+  (cytosol)
   Genes: g.2606.peg.809

14. NAD Nucleosidase, EC 3.2.2.5, 3.2.2.6, 3.5.1.-
   H2O + NAD+ => ADPribose + H+ + Nicotinamide  (cytosol)

15. nicotinamidase, EC 3.5.1.19
   H2O + Nicotinamide => Nicotinate + Ammonium  (cytosol)
   Genes: g.2606.peg.1480

16. nicotinamide-nucleotide adenylyltransferase, EC 2.7.7.1, 2.7.7.18
   ATP + H+ + NMN => NAD+ + Diphosphate  (cytosol)
   Genes: g.2606.peg.575

17. NMN phosphatase
   ADP + H+ + NMN => ATP + N-Ribosylnicotinamide  (cytosol)
   Genes: g.2606.peg.719

Genes: g.2606.peg.43, g.2606.peg.350, g.2606.peg.988, 596320.3.peg.1490, 596320.3.peg.1491, 596320.3.peg.1778, g.2606.peg.809, 596320.3.peg.1309, g.2606.peg.1825, g.2606.peg.575, g.2606.peg.719, g.2606.peg.1480, 596320.3.peg.1065, 596320.3.peg.1781, 596320.3.peg.1779

Subsystem: NAD metabolism